Cardiolipin Biosynthesis CL(18:0/22:6(4Z,7Z,10Z,13Z,16Z,19Z)/14:0/20:3(11Z,14Z,17Z)) (SMP0213632, PW215325)

Organism: Homo sapiens
Category: Metabolite Pathway / Metabolic

Description:
Cardiolipin (CL) is an important component of the inner mitochondrial membrane where it constitutes about 20% of the total lipid composition. It is essential for the optimal function of numerous enzymes that are involved in mitochondrial energy metabolism (Wikipedia). Cardiolipin biosynthesis occurs mainly in the mitochondria, but there also exists an alternative synthesis route for CDP-diacylglycerol that takes place in the endoplasmic reticulum. This second route may supplement this pathway. All membrane-localized enzymes are coloured dark green in the image. First, dihydroxyacetone phosphate (or glycerone phosphate) from glycolysis is used by the cytosolic enzyme glycerol-3-phosphate dehydrogenase [NAD(+)] to synthesize sn-glycerol 3-phosphate. Second, the mitochondrial outer membrane enzyme glycerol-3-phosphate acyltransferase esterifies an acyl-group to the sn-1 position of sn-glycerol 3-phosphate to form 1-acyl-sn-glycerol 3-phosphate (lysophosphatidic acid or LPA). Third, the enzyme 1-acyl-sn-glycerol-3-phosphate acyltransferase converts LPA into phosphatidic acid (PA or 1,2-diacyl-sn-glycerol 3-phosphate) by esterifying an acyl-group to the sn-2 position of the glycerol backbone. PA is then transferred to the inner mitochondrial membrane to continue cardiolipin synthesis. Fourth, magnesium-dependent phosphatidate cytidylyltransferase catalyzes the conversion of PA into CDP-diacylglycerol. Fifth, CDP-diacylglycerol--glycerol-3-phosphate 3-phosphatidyltransferase synthesizes phosphatidylglycerophosphate (PGP). Sixth, phosphatidylglycerophosphatase and protein-tyrosine phosphatase dephosphorylates PGP to form phosphatidylglycerol (PG). Last, cardiolipin synthase catalyzes the synthesis of cardiolipin by transferring a phosphatidyl group from a second CDP-diacylglycerol to PG. It requires a divalent metal cation cofactor.

Reactions among these elements:
1. Dihydroxyacetone phosphate + NADH => Glycerol 3-phosphate + NAD; catalysed by Glycerol-3-phosphate dehydrogenase [NAD(+)], cytoplasmic (GPD1)
2. LysoPA(18:0/0:0) + Docosahexaenoyl-CoA => PA(18:0/22:6(4Z,7Z,10Z,13Z,16Z,19Z)) + Coenzyme A; catalysed by 1-Acyl-sn-glycerol-3-phosphate acyltransferase epsilon (AGPAT5)
3. Cytidine triphosphate + PA(18:0/22:6(4Z,7Z,10Z,13Z,16Z,19Z)) => Pyrophosphate + CDP-DG(18:0/22:6(4Z,7Z,10Z,13Z,16Z,19Z)); catalysed by Phosphatidate cytidylyltransferase 2 (CDS2)
4. CDP-DG(18:0/22:6(4Z,7Z,10Z,13Z,16Z,19Z)) + Glycerol 3-phosphate => PGP(18:0/22:6(4Z,7Z,10Z,13Z,16Z,19Z)) + Cytidine monophosphate; catalysed by CDP-diacylglycerol--glycerol-3-phosphate 3-phosphatidyltransferase, mitochondrial (PGS1)

Proteins:
Glycerol-3-phosphate dehydrogenase [NAD(+)], cytoplasmic (GPD1, P21695); 1-Acyl-sn-glycerol-3-phosphate acyltransferase epsilon (AGPAT5, Q9NUQ2); Phosphatidate cytidylyltransferase 2 (CDS2, O95674); CDP-diacylglycerol--glycerol-3-phosphate 3-phosphatidyltransferase, mitochondrial (PGS1, Q32NB8); Phosphatidylglycerophosphatase and protein-tyrosine phosphatase 1 (PTPMT1, Q8WUK0); Cardiolipin synthase (CRLS1, Q9UJA2); Glycerol-3-phosphate acyltransferase

Genes in the diagram:
GPAM

Metabolites:
CDP-DG(18:0/22:6(4Z,7Z,10Z,13Z,16Z,19Z)); Coenzyme A; Cytidine monophosphate; Cytidine triphosphate; Dihydroxyacetone phosphate; Docosahexaenoyl-CoA; Glycerol 3-phosphate; Heptadecanoyl-CoA; Hydrogen Ion; LysoPA(18:0/0:0); NAD; NADH; PA(18:0/22:6(4Z,7Z,10Z,13Z,16Z,19Z)); PG(16:0/16:0); PGP(18:0/22:6(4Z,7Z,10Z,13Z,16Z,19Z)); Phosphate; Pyrophosphate; Water

References:
PMID 16678169, PMID 21173190, PMID 22409430, PMID 16460752, PMID 24549054, PMID 7772607, PMID 14702039, PMID 17974005